ccme_p (ZOROLOLO/Chroococcidiopsis_GEM): protein S-nitrosylation and denitrosylation
Organism: an organism or community that the file does not name
3 reactions and 2 genes.

reaction | equation | compartment | EC | gene rule | PMID
rxn04792_c0: S-(hydroxymethyl)glutathione dehydrogenase | NAD + S-(Hydroxymethyl)glutathione → H+ + NADH + S-Formylglutathione | cytosol | 1.1.1.284 | NZ_CP083761_1_3654 or NZ_CP083761_1_3656 | -
rxn09567_c0: NAD-linked formaldehyde dehydrogenase | NAD + GSH + Formaldehyde ⇌ H+ + NADH + S-Formylglutathione | cytosol | 1.1.1.284 | NZ_CP083761_1_3654 or NZ_CP083761_1_3656 | -
rxn04938_c0: S-(hydroxymethyl)glutathione:NADP+ oxidoreductase | NADP + S-(Hydroxymethyl)glutathione → H+ + NADPH + S-Formylglutathione | cytosol | 1.1.1.284 | NZ_CP083761_1_3654 or NZ_CP083761_1_3656 | -